draft (petemeng/metagenomics-best-practices): Transport, Outer Membrane
Organism: an organism or community that the file does not name
78 reactions and 28 genes.
The model file names no subsystems; reactions are grouped by the subsystem or pathway that their identifiers have in BiGG, VMH, KEGG or MetaCyc, so a group may be only a fragment of its pathway.

1. 3-methylbutanoic acid transport via diffusion (extracellular to periplasm)
   3-Methylbutanoic acid [extracellular space] <-> 3-Methylbutanoic acid [periplasm]
   Genes: SGB_006__k141_28838_20 or SGB_006__k141_33245_4

2. 4-Hydroxybenzoate transport (extracellular)
   4-Hydroxybenzoate [extracellular space] <-> 4-Hydroxybenzoate [periplasm]
   Genes: SGB_006__k141_28838_20 or SGB_006__k141_33245_4

3. N-acetylneuraminate transport via diffusion (extracellular to periplasm)
   N-Acetylneuraminate [extracellular space] <-> N-Acetylneuraminate [periplasm]
   Genes: SGB_006__k141_19397_5 or SGB_006__k141_34518_1

4. Adenosine transport via diffusion (extracellular to periplasm)
   Adenosine [extracellular space] <-> Adenosine [periplasm]
   Genes: SGB_006__k141_19027_4 or SGB_006__k141_27611_8

5. Ai2 transport, outer membrane
   (2R,4S)-2-methyl-2,3,3,4-tetrahydroxytetrahydrofuran [extracellular space] <-> (2R,4S)-2-methyl-2,3,3,4-tetrahydroxytetrahydrofuran [periplasm]
   Genes: SGB_006__k141_19397_5

6. Arsenate transporter (extracellular to periplasm)
   Arsenate [extracellular space] <-> Arsenate [periplasm]
   Genes: SGB_006__k141_28838_20 or SGB_006__k141_33245_4

7. Benzoate transport via diffusion (extracellular to periplasm)
   Benzoate [extracellular space] <-> Benzoate [periplasm]
   Genes: SGB_006__k141_28838_20 or SGB_006__k141_33245_4

8. Chloramphenicol transport via TolC system
   Chloramphenicol [periplasm] + H+ [periplasm] -> Chloramphenicol [extracellular space] + H+ [cytosol]
   Genes: (SGB_006__k141_10893_2 and SGB_006__k141_10893_3 and SGB_006__k141_10893_4) or (SGB_006__k141_47487_1 and SGB_006__k141_53783_1 and SGB_006__k141_53783_2) or (SGB_006__k141_51320_8 and SGB_006__k141_53783_1 and SGB_006__k141_53783_2)

9. Co transport via diffusion (extracellular to periplasm)
   Carbon monoxide [extracellular space] <-> Carbon monoxide [periplasm]
   Genes: none (spontaneous)

10. Cromate transport via diffusion (extracellular to periplasm)
   Chromate [extracellular space] <-> Chromate [periplasm]
   Genes: SGB_006__k141_28838_20 or SGB_006__k141_33245_4

11. Cupper transport via ton system  extracellular
   Copper [extracellular space] + H+ [periplasm] -> Copper [periplasm] + H+ [cytosol]
   Genes: SGB_006__k141_32550_5 and SGB_006__k141_32550_6 and SGB_006__k141_5688_1

12. Deoxyadenosine transport via diffusion (extracellular to periplasm)
   Deoxyadenosine [extracellular space] <-> Deoxyadenosine [periplasm]
   Genes: SGB_006__k141_27611_8

13. Deoxycytidine transport via diffusion (extracellular to periplasm)
   Deoxycytidine [extracellular space] <-> Deoxycytidine [periplasm]
   Genes: SGB_006__k141_27611_8

14. Fatty acid (dodecanoate) transport via facilitated irreversible diffusion (extracellular to periplasm)
   Dodecanoate (n-C12:0) [extracellular space] -> Dodecanoate (n-C12:0) [periplasm]
   Genes: SGB_006__k141_47448_8

15. Doxorubicin transport via TolC system
   Doxorubicin [periplasm] + H+ [periplasm] -> Doxorubicin [extracellular space] + H+ [cytosol]
   Genes: SGB_006__k141_51320_8 and SGB_006__k141_53783_1 and SGB_006__k141_53783_2

16. Deoxyuridine transport via diffusion (extracellular to periplasm)
   Deoxyuridine [extracellular space] <-> Deoxyuridine [periplasm]
   Genes: SGB_006__k141_27611_8

17. FAD transport, outer membrane
   FAD [periplasm] <-> FAD [extracellular space]
   Genes: SGB_006__k141_19397_5

18. Ferric-dicitrate transport via ton system (extracellular)
   Fe(III)dicitrate [extracellular space] + H+ [periplasm] -> Fe(III)dicitrate [periplasm] + H+ [cytosol]
   Genes: (SGB_006__k141_32550_5 and SGB_006__k141_32550_6) or (SGB_006__k141_12751_2 and SGB_006__k141_32550_5 and SGB_006__k141_32550_6) or (SGB_006__k141_205_1 and SGB_006__k141_32550_5 and SGB_006__k141_32550_6 and SGB_006__k141_8746_1)

19. Fe-enterobactin transport via ton system (extracellular)
   Fe-enterobactin [extracellular space] + H+ [periplasm] -> Fe-enterobactin [periplasm] + H+ [cytosol]
   Genes: (SGB_006__k141_12191_9 and SGB_006__k141_32550_5 and SGB_006__k141_32550_6) or (SGB_006__k141_32550_5 and SGB_006__k141_32550_6 and SGB_006__k141_8746_1) or (SGB_006__k141_11743_4 and SGB_006__k141_211_7 and SGB_006__k141_32550_5 and SGB_006__k141_32550_6) or (SGB_006__k141_11743_4 and SGB_006__k141_32550_5 and SGB_006__k141_32550_6 and SGB_006__k141_3947_3) or (SGB_006__k141_12751_2 and SGB_006__k141_211_7 and SGB_006__k141_32550_5 and SGB_006__k141_32550_6) or (SGB_006__k141_12751_2 and SGB_006__k141_32550_5 and SGB_006__k141_32550_6 and SGB_006__k141_3947_3)

20. Ferroxamine transport via ton system (extracellular)
   Generic ferrioxamine-Fe-III [extracellular space] + H+ [periplasm] -> Generic ferrioxamine-Fe-III [periplasm] + H+ [cytosol]
   Genes: (SGB_006__k141_11743_4 and SGB_006__k141_32550_5 and SGB_006__k141_32550_6) or (SGB_006__k141_12751_2 and SGB_006__k141_32550_5 and SGB_006__k141_32550_6) or (SGB_006__k141_32550_5 and SGB_006__k141_32550_6 and SGB_006__k141_46937_1) or (SGB_006__k141_32550_5 and SGB_006__k141_32550_6 and SGB_006__k141_8746_1) or (SGB_006__k141_11743_4 and SGB_006__k141_2369_7 and SGB_006__k141_32550_5 and SGB_006__k141_32550_6) or (SGB_006__k141_12751_2 and SGB_006__k141_2369_7 and SGB_006__k141_32550_5 and SGB_006__k141_32550_6) or (SGB_006__k141_12751_2 and SGB_006__k141_32550_5 and SGB_006__k141_32550_6 and SGB_006__k141_46937_1)

21. FMN transport, outer membrane
   FMN C17H19N4O9P [periplasm] <-> FMN C17H19N4O9P [extracellular space]
   Genes: SGB_006__k141_19397_5

22. Fusidic acid transport via TolC system
   Fusidic acid [periplasm] + H+ [periplasm] -> Fusidic acid [extracellular space] + H+ [cytosol]
   Genes: SGB_006__k141_51320_8 and SGB_006__k141_53783_1 and SGB_006__k141_53783_2

23. Guanine transport via diffusion (extracellular to periplasm)
   Guanine [extracellular space] <-> Guanine [periplasm]
   Genes: SGB_006__k141_19027_4 or SGB_006__k141_27611_8 or SGB_006__k141_28838_20 or SGB_006__k141_33245_4

24. Hexadecanoate transport via facilitated irreversible diffusion (extracellular to periplasm)
   Hexadecanoate (n-C16:0) [extracellular space] -> Hexadecanoate (n-C16:0) [periplasm]
   Genes: SGB_006__k141_47448_8

25. Hexadecenoate transport via facilitated irreversible diffusion (extracellular to periplasm)
   Hexadecenoate (n-C16:1) [extracellular space] -> Hexadecenoate (n-C16:1) [periplasm]
   Genes: SGB_006__k141_47448_8

26. Inosine transport via diffusion (extracellular to periplasm)
   Inosine [extracellular space] <-> Inosine [periplasm]
   Genes: SGB_006__k141_19027_4 or SGB_006__k141_27611_8

27. Nitrogen exchange, diffusion (extra-organism to periplasm)
   Nitrogen [extracellular space] <-> Nitrogen [periplasm]
   Genes: SGB_006__k141_28838_20 or SGB_006__k141_33245_4

28. Octadecanoate transport via facilitated irreversible diffusion (extracellular to periplasm)
   Octadecanoate (n-C18:0) [extracellular space] -> Octadecanoate (n-C18:0) [periplasm]
   Genes: SGB_006__k141_47448_8

29. Octadecenoate (n-C18:1) transport via facilitated irreversible diffusion (extracellular to periplasm)
   Octadecenoate (n-C18:1) [extracellular space] -> Octadecenoate (n-C18:1) [periplasm]
   Genes: SGB_006__k141_47448_8

30. Oxalate:Formate antiporter (extracellular to periplasm)
   Oxalate [extracellular space] <-> Oxalate [periplasm]
   Genes: SGB_006__k141_28838_20 or SGB_006__k141_33245_4

31. Heme ton dependend transport system  extracellular to periplasm
   H+ [periplasm] + Protoheme [extracellular space] -> H+ [cytosol] + Protoheme [periplasm]
   Genes: SGB_006__k141_30010_3 and SGB_006__k141_32550_5 and SGB_006__k141_32550_6

32. Diphosphate transporter  periplasm
   Diphosphate [extracellular space] <-> Diphosphate [periplasm]
   Genes: SGB_006__k141_9335_17

33. Propanol transport via diffusion (extracellular to periplasm)
   1-Propanol [extracellular space] <-> 1-Propanol [periplasm]
   Genes: SGB_006__k141_28838_20 or SGB_006__k141_33245_4

34. Pentanoate transport via diffusion (extracellular to periplasm)
   Pentanoate [extracellular space] <-> Pentanoate [periplasm]
   Genes: SGB_006__k141_28838_20 or SGB_006__k141_33245_4

35. Siroheme ton dependend transport system  extracellular to periplasm
   H+ [periplasm] + Siroheme [extracellular space] -> H+ [cytosol] + Siroheme [periplasm]
   Genes: SGB_006__k141_30010_3 and SGB_006__k141_32550_5 and SGB_006__k141_32550_6

36. Toluene  outer membrane porin transport
   Toluene [extracellular space] <-> Toluene [periplasm]
   Genes: SGB_006__k141_28838_20 or SGB_006__k141_33245_4

37. Tetradecanoate transport via facilitated irreversible diffusion (extracellular to periplasm)
   Tetradecanoate (n-C14:0) [extracellular space] -> Tetradecanoate (n-C14:0) [periplasm]
   Genes: SGB_006__k141_47448_8

38. Tetradecenoate transport via facilitated irreversible diffusion (extracellular to periplasm)
   Tetradecenoate (n-C14:1) [extracellular space] -> Tetradecenoate (n-C14:1) [periplasm]
   Genes: SGB_006__k141_47448_8

39. Tetracycline transport via TolC system
   H+ [periplasm] + Tetracycline [periplasm] -> H+ [cytosol] + Tetracycline [extracellular space]
   Genes: (SGB_006__k141_10893_2 and SGB_006__k141_10893_3 and SGB_006__k141_10893_4) or (SGB_006__k141_47487_1 and SGB_006__k141_53783_1 and SGB_006__k141_53783_2) or (SGB_006__k141_51320_8 and SGB_006__k141_53783_1 and SGB_006__k141_53783_2)

40. Uridine transport via diffusion (extracellular to periplasm)
   Uridine [extracellular space] <-> Uridine [periplasm]
   Genes: SGB_006__k141_19027_4 or SGB_006__k141_27611_8

41. Novobiocin transport via diffusion (extracellular to periplasm)
   Novobiocin [extracellular space] <-> Novobiocin [periplasm]
   Genes: none (spontaneous)

42. Novobiocin transport via TolC system
   H+ [periplasm] + Novobiocin [periplasm] -> H+ [cytosol] + Novobiocin [extracellular space]
   Genes: SGB_006__k141_51320_8 and SGB_006__k141_53783_1 and SGB_006__k141_53783_2

Boundary reactions, extracellular space, leaves the system: 6 acetylthiohexanoic acid; Heptanoate; Linoleic acid (all cis C18:2) n-6; Nonanoate; 10 Phenyldecanoic acid; 7 Phenylheptanoic acid; 6 Phenylhexanoic acid; 9 Phenylnonanoic acid; 8 Phenyloctanoic acid; 5 phenylvaleric acid; Petroselaidic acid; 2 4 6 Trinitrotoluene; Vaccenic acid.

Boundary reactions, extracellular space, both ways: L alaninylhistidine; L alaninylleucine; L alaninylthreonine; L alaninyltryptophan; Ampicillin; L-Carnosine; Trans-Cinnamate; L glycinylglutamine; L glycinylglutamate; Glycylglycine; L Glycinylmethionine; Glycylphenylalanine; L glycinylserine; L histidinylglycine; L histidinylhistidine; Leucylleucine; M-Xylene; P-methyltoluene.

Boundary reactions, periplasm, both ways: 3 Hydroxy 4 acetylthiobutanoic acid; Indole 3 acetate; 3 Hydroxy 10 phenyldecanoic acid; 3 Hydroxyphenylbutanoic acid; 3 Hydroxy 8 phenyloctanoic acid.